One subsystem of Path2Models BMID000000142275, a genome-scale metabolic model of Pyrococcus furiosus COM1: 8 reactions and 6 genes.
The model assigns no subsystems; reactions are grouped by the KEGG pathway of their KEGG reaction, so a group may be only a fragment of its pathway. Arrows are two-way because the pipeline did not curate directions.

1. 5,10-Methylenetetrahydrofolate:glycine hydroxymethyltransferase, EC 2.1.2.1
   (6R)-5,10-methylenetetrahydrofolate + H2O + glycine ⇌ L-serine + (6S)-5,6,7,8-tetrahydrofolate  (intracellular)
   Genes: glyA [PFC_09700] or gcvT [PFC_05920]

2. RXN-5341.c, EC 3.2.1.21
   H2O + linamarin ⇌ beta-D-glucose + 2-hydroxy-2-methylpropanenitrile  (intracellular)
   Genes: PFC_RS01335 [PFC_01325]

3. RXN-9674.c, EC 3.2.1.21
   beta-D-glucose + (2R)-2-hydroxy-2-methylbutanenitrile ⇌ lotaustralin + H2O  (intracellular)
   Genes: PFC_RS01335 [PFC_01325]

4. RXN-9588.c, EC 3.2.1.-, 3.2.1.21
   H2O + dhurrin ⇌ beta-D-glucose + (S)-4-hydroxymandelonitrile  (intracellular)
   Genes: PFC_RS01335 [PFC_01325]

5. amygdalin beta-glucosidase, EC 3.2.1.117, 3.2.1.21
   H2O + (R)-amygdalin ⇌ (R)-prunasin + D-glucopyranose  (intracellular)
   Genes: PFC_RS01335 [PFC_01325]

6. (R)-Prunasin beta-D-glucohydrolase, EC 3.2.1.118, 3.2.1.21
   H2O + (R)-prunasin ⇌ mandelonitrile + D-glucopyranose  (intracellular)
   Genes: PFC_RS01335 [PFC_01325]

7. L-Asparagine amidohydrolase, EC 3.5.1.1, 3.5.1.38, 3.5.5.4
   NH4(+) + L-aspartate(1-) ⇌ L-asparagine zwitterion + H2O  (intracellular)
   Genes: PFC_RS08225 [PFC_08330] or PFC_RS03045 [PFC_03130] or PFC_RS04455 [PFC_04580]

8. L-aspartate:ammonia ligase (AMP-forming), EC 6.3.1.1, 6.3.5.4
   H(+) + diphosphate(3-) + AMP + L-asparagine zwitterion ⇌ NH4(+) + ATP + L-aspartate(1-)  (intracellular)
   Genes: PFC_RS03045 [PFC_03130] or PFC_RS04455 [PFC_04580] or PFC_RS08225 [PFC_08330]

Genes: PFC_RS08225, PFC_RS03045, PFC_RS04455, glyA, gcvT, PFC_RS01335

Subsystem: Cyanoamino acid metabolism